Methane metabolism in Bacillus thuringiensis (strain Al Hakam)
Subsystem of Path2Models BMID000000140824, a genome-scale metabolic model of Bacillus thuringiensis (strain Al Hakam). It holds 24 reactions and 50 genes.
The model assigns no subsystems; reactions are grouped by the KEGG pathway of their KEGG reaction, so a group may be only a fragment of its pathway. Arrows are two-way because the pipeline did not curate directions.

1. D-fructose-1,6-bisphosphate D-glyceraldehyde-3-phosphate-lyase (glycerone-phosphate-forming) (MNXR2184_i), EC 4.1.2.13
   D-fructofuranose 1,6-bisphosphate(4-) ⇌ D-glyceraldehyde 3-phosphate + glycerone phosphate  (intracellular)
   Genes: BALH_2262 or BALH_4833

2. ATP:glycerone phosphotransferase (MNXR1537_i), EC 2.7.1.29
   H(+) + ADP + glycerone phosphate ⇌ ATP + glycerone  (intracellular)
   Genes: BALH_0870 or BALH_0872 or BALH_0875

3. ATP:D-fructose-6-phosphate 1-phosphotransferase (MNXR39694_i), EC 2.7.1.11
   H(+) + D-fructofuranose 1,6-bisphosphate(4-) + ADP ⇌ ATP + beta-D-fructofuranose 6-phosphate(2-)  (intracellular)
   Genes: BALH_4182 or BALH_4495 or BALH_4831

4. D-Fructose-1,6-bisphosphate 1-phosphohydrolase (MNXR39683_i), EC 3.1.3.11
   H2O + D-fructofuranose 1,6-bisphosphate(4-) ⇌ beta-D-fructofuranose 6-phosphate(2-) + phosphate  (intracellular)
   Genes: BALH_4495 or BALH_4831 or BALH_4182

5. 3-Phosphoserine:2-oxoglutarate aminotransferase (MNXR32268_i), EC 2.6.1.52
   2-oxoglutarate + O-phospho-L-serine ⇌ 3-phospho-hydroxypyruvate + L-glutamate  (intracellular)
   Genes: BALH_2946

6. 3-Phospho-D-glycerate:NAD+ 2-oxidoreductase (MNXR4184_i), EC 1.1.1.95
   H(+) + NADH(2-) + 3-phospho-hydroxypyruvate ⇌ 3-phospho-D-glycerate + NAD(+)  (intracellular)
   Genes: BALH_1270 or BALH_2945

7. 2-Phospho-D-glycerate 2,3-phosphomutase (MNXR4195_i), EC 5.4.2.1, 5.4.2.4
   3-phospho-D-glycerate ⇌ 2-phospho-D-glycerate  (intracellular)
   Genes: BALH_1534 or BALH_1804 or BALH_1847 or BALH_2240 or BALH_3138 or BALH_3375 or BALH_4502 or BALH_4628

8. 2-phospho-D-glycerate hydro-lyase (phosphoenolpyruvate-forming) (MNXR1898_i), EC 4.2.1.11
   H2O + phosphoenolpyruvate ⇌ 2-phospho-D-glycerate  (intracellular)
   Genes: BALH_4627

9. (S)-malate:NAD+ oxidoreductase (MNXR3464_i), EC 1.1.1.299, 1.1.1.37, 1.1.1.38
   H(+) + NADH(2-) + oxaloacetate ⇌ NAD(+) + (S)-malate  (intracellular)
   Genes: BALH_4176

10. Formate:NAD+ oxidoreductase (MNXR2200_i), EC 1.2.1.2
   formate + NAD(+) ⇌ NADH(2-) + CO(2)  (intracellular)
   Genes: BALH_0529 or BALH_3212

11. pyruvate:ferredoxin 2-oxidoreductase (CoA-acetylating) (MNXR56605_i), EC 1.2.7.-, 1.2.7.1
   H(+) + CO(2) + reduced ferredoxin + acetyl-CoA(4-) ⇌ CoA + oxidized ferredoxin + pyruvate  (intracellular)
   Genes: BALH_0446 or BALH_2491 or BALH_2492 or BALH_2493 or BALH_2494 or BALH_3592 or BALH_3593 or BALH_3594 or BALH_3595 or BALH_3773

12. ATP:pyruvate,water phosphotransferase (MNXR4414_i), EC 2.7.9.2
   H2O + pyruvate + ATP ⇌ 2 H(+) + AMP + phosphoenolpyruvate + phosphate  (intracellular)
   Genes: BALH_2779 or BALH_2780 or BALH_3005 or BALH_4181

13. phosphate:oxaloacetate carboxy-lyase (adding phosphate;phosphoenolpyruvate-forming) (MNXR4381_i), EC 4.1.1.31
   H(+) + oxaloacetate + phosphate ⇌ CO(2) + H2O + phosphoenolpyruvate  (intracellular)
   Genes: BALH_4341

14. formate:NADP+ oxidoreductase (MNXR6148_i), EC 1.2.1.2, 1.2.1.43
   formate + NADP(+) ⇌ CO(2) + NADPH  (intracellular)
   Genes: BALH_0529 or BALH_3212

15. S-(hydroxymethyl)glutathione dehydrogenase (MNXR2062_i), EC 1.-.-.-, 1.1.1.284
   H(+) + NADH(2-) + S-formylglutathionate(1-) ⇌ S-(hydroxymethyl)glutathione(1-) + NAD(+)  (intracellular)
   Genes: BALH_2794

16. methanol:NAD+ oxidoreductase (MNXR640_i), EC 1.1.1.244
   H(+) + NADH(2-) + formaldehyde ⇌ methanol + NAD(+)  (intracellular)
   Genes: BALH_0766 or BALH_1019 or BALH_2710

17. Methanol:oxygen oxidereductase (MNXR10335_i), EC 1.1.3.13
   hydrogen peroxide + formaldehyde ⇌ methanol + dioxygen  (intracellular)
   Genes: BALH_0766 or BALH_1019 or BALH_2710

18. methanol:ferricytochrome-c oxidoreductase (MNXR14745_i), EC 1.1.2.7
   2 H(+) + 2 ferrocytochrome c + formaldehyde ⇌ methanol + 2 ferricytochrome c  (intracellular)
   Genes: BALH_0766 or BALH_1019 or BALH_2710

19. acetyl-CoA:phosphate acetyltransferase (MNXR4502_i), EC 2.3.1.8
   CoA + acetyl phosphate(2-) ⇌ acetyl-CoA(4-) + phosphate  (intracellular)
   Genes: BALH_1708 or BALH_4886

20. Acetate:CoA ligase (AMP-forming) (MNXR453_i), EC 6.2.1.1
   diphosphate(3-) + AMP + acetyl-CoA(4-) ⇌ CoA + acetate + ATP  (intracellular)
   Genes: BALH_2294 or BALH_4223 or BALH_4242

21. ATP:acetate phosphotransferase (MNXR390_i), EC 2.7.2.1, 2.7.2.15
   acetyl phosphate(2-) + ADP ⇌ acetate + ATP  (intracellular)
   Genes: BALH_4215

22. 5,10-Methylenetetrahydrofolate:glycine hydroxymethyltransferase (MNXR2619_i), EC 2.1.2.1
   (6R)-5,10-methylenetetrahydrofolate + H2O + glycine ⇌ L-serine + (6S)-5,6,7,8-tetrahydrofolate  (intracellular)
   Genes: BALH_4816 or BALH_3829

23. 5,10-methylenetetrahydromethanopterin:glycine hydroxymethyltransferase (MNXR18595_i), EC 2.1.2.-, 2.1.2.1
   H2O + glycine + 5,10-methylenetetrahydromethanopterin(3-) ⇌ L-serine + 5,6,7,8-tetrahydromethanopterin(3-)  (intracellular)
   Genes: BALH_4816

24. L-Serine:glyoxylate aminotransferase (MNXR5465_i), EC 2.6.1.45
   L-serine + glyoxylate ⇌ glycine + 3-hydroxypyruvate  (intracellular)
   Genes: BALH_4816